AGORA2 Salmonella enterica subsp enterica serovar Montevideo str 19N: Glyoxylate and dicarboxylate metabolism
Organism: Salmonella enterica subsp enterica serovar Montevideo str 19N
12 reactions and 28 genes.

1. 2-Hydroxy-3-oxoadipate glyoxylate-lyase (carboxylating)
   2-Hydroxy-3-oxoadipate + Carbon dioxide <-> 2-Oxoglutarate + glyoxylate + proton  (cytosol)
   Genes: SEEM19N_RS11435

2. Glyoxylate Oxidase
   glyoxylate + Water + Nicotinamide adenine dinucleotide -> 2 proton + Nicotinamide adenine dinucleotide - reduced + oxalate(2-)  (cytosol)
   Genes: WP_000183988.1 or SEEM19N_RS19120 or WP_001097675.1 or WP_000153505.1

3. Glyoxylate synthase, reversible, EC 2.3.3.9
   Coenzyme A + proton + L-malate <-> Acetyl-CoA + glyoxylate + Water  (cytosol)
   Genes: 763919.3.1734_44.peg

4. formamidase, EC 3.5.1.49
   Formamide + Water -> Formate + Ammonium  (cytosol)

5. Formate Dehydrogenase, EC 1.2.1.2
   Formate + Nicotinamide adenine dinucleotide -> Carbon dioxide + Nicotinamide adenine dinucleotide - reduced  (cytosol)
   Genes: SEEM19N_RS02200 or (SEEM19N_RS02185 or SEEM19N_RS02190) or SEEM19N_RS02195 or (SEEM19N_RS21935 or SEEM19N_RS21930) or SEEM19N_RS21920 or SEEM19N_RS21925 or SEEM19N_RS21940

6. hydroxypyruvate isomerase, EC 5.3.1.22
   3-hydroxypyruvate <-> 2-Hydroxy-3-oxopropanoate  (cytosol)
   Genes: SEEM19N_RS13060

7. tartronate semialdehyde reductase irreversible
   2-Hydroxy-3-oxopropanoate + proton + Nicotinamide adenine dinucleotide - reduced -> D-glycerate + Nicotinamide adenine dinucleotide  (cytosol)
   Genes: (WP_000178106.1 or SEEM19N_RS18500) or (WP_000178106.1 or SEEM19N_RS18500)

8. Glycerate Kinase, EC 2.7.1.165, 2.7.1.31
   ATP + D-glycerate -> D-Glycerate 2-phosphate + ADP + proton  (cytosol)
   Genes: WP_000789740.1 or SEEM19N_RS17160 or SEEM19N_RS08160

9. tartronate semialdehyde reductase, NADP, EC 1.1.1.60
   2-Hydroxy-3-oxopropanoate + proton + Nicotinamide adenine dinucleotide phosphate - reduced <-> D-glycerate + Nicotinamide adenine dinucleotide phosphate  (cytosol)
   Genes: (SEEM19N_RS18500 or WP_000178106.1) or (WP_000178106.1 or SEEM19N_RS18500)

10. lacaldehyde reductase (S-propane-1,2-diol forming), EC 1.1.1.77
   proton + (S)-lactaldehyde + Nicotinamide adenine dinucleotide - reduced <-> (S)-propane-1,2-diol + Nicotinamide adenine dinucleotide  (cytosol)
   Genes: (WP_000013555.1 or WP_000009253.1 or SEEM19N_RS19895) or (WP_000009253.1 or WP_000013555.1 or SEEM19N_RS19895)

11. Phosphoglycolate Phosphatase, EC 3.1.3.18
   2-phosphonatoglycolate(3-) + Water -> glycolate + hydrogenphosphate  (cytosol)
   Genes: WP_000359652.1 or SEEM19N_RS12935

12. L(+)-tartrate dehydratase, EC 4.2.1.32
   L-tartrate -> Water + Oxaloacetate  (cytosol)
   Genes: SEEM19N_RS16295 or SEEM19N_RS16290